EMBL GEMs Prevotella aff ruminicola Tc2 24 TC2 24: Histidine metabolism
Organism: Prevotella aff ruminicola Tc2 24 TC2 24
10 reactions and 8 genes.
The model file names no subsystems; reactions are grouped by the subsystem or pathway that their identifiers have in BiGG, VMH, KEGG or MetaCyc, so a group may be only a fragment of its pathway.

1. Phosphoribosylpyrophosphate synthetase, EC 2.7.6.1
   ATP + Alpha-D-Ribose 5-phosphate <-> AMP + H+ + 5-Phospho-alpha-D-ribose 1-diphosphate  (cytosol)
   Genes: WP_091899157.1

2. ATP phosphoribosyltransferase, EC 2.4.2.17
   ATP + 5-Phospho-alpha-D-ribose 1-diphosphate -> Diphosphate + 1-(5-Phosphoribosyl)-ATP  (cytosol)
   Genes: WP_091914041.1

3. Phosphoribosyl-ATP pyrophosphatase, EC 3.6.1.31
   H2O + 1-(5-Phosphoribosyl)-ATP -> H+ + Diphosphate + 1-(5-Phosphoribosyl)-AMP  (cytosol)
   Genes: WP_091914039.1 or WP_091914105.1

4. Phosphoribosyl-AMP cyclohydrolase, EC 3.5.4.19
   H2O + 1-(5-Phosphoribosyl)-AMP -> 1-(5-Phosphoribosyl)-5-[(5-phosphoribosylamino)methylideneamino]imidazole-4-carboxamide  (cytosol)
   Genes: WP_091914039.1 or WP_091914105.1

5. 1-(5-phosphoribosyl)-5-[(5-phosphoribosylamino)methylideneamino)imidazole-4-carboxamide isomerase, EC 5.3.1.16
   1-(5-Phosphoribosyl)-5-[(5-phosphoribosylamino)methylideneamino]imidazole-4-carboxamide <-> 5-[(5-phospho-1-deoxyribulos-1-ylamino)methylideneamino]-1-(5-phosphoribosyl)imidazole-4-carboxamide  (cytosol)
   Genes: WP_091914109.1

6. Imidazole-glycerol-3-phosphate synthase, EC 4.1.3.-
   L-Glutamine + 5-[(5-phospho-1-deoxyribulos-1-ylamino)methylideneamino]-1-(5-phosphoribosyl)imidazole-4-carboxamide -> 5-Amino-1-(5-Phospho-D-ribosyl)imidazole-4-carboxamide + D-erythro-1-(Imidazol-4-yl)glycerol 3-phosphate + L-Glutamate + H+  (cytosol)
   Genes: WP_091914107.1

7. Imidazoleglycerol-phosphate dehydratase, EC 4.2.1.19
   D-erythro-1-(Imidazol-4-yl)glycerol 3-phosphate -> H2O + 3-(Imidazol-4-yl)-2-oxopropyl phosphate  (cytosol)
   Genes: WP_091914079.1

8. Histidinol-phosphate transaminase, EC 2.6.1.9
   L-Glutamate + 3-(Imidazol-4-yl)-2-oxopropyl phosphate -> 2-Oxoglutarate + L-Histidinol phosphate  (cytosol)
   Genes: WP_091914037.1

9. Histidinol-phosphatase, EC 3.1.3.15
   H2O + L-Histidinol phosphate -> L-Histidinol + Phosphate  (cytosol)
   Genes: WP_091914079.1

10. Histidinol dehydrogenase, EC 1.1.1.23
   H2O + L-Histidinol + 2 Nicotinamide adenine dinucleotide -> 3 H+ + L-Histidine + 2 Nicotinamide adenine dinucleotide - reduced  (cytosol)
   Genes: WP_091914039.1